Metabolic pathways - Flavobacterium sangjuense (part 3 of 6)
KEGG pathway fsn01100
Organism: Flavobacterium sangjuense (Prokaryotes > Bacteria > Bacteroidota > Flavobacterium)
Projected from a reference pathway through KEGG orthologs, so not all of it need apply to this organism.

Tetrahydrofolate biosynthesis, GTP => THF (module M00126, partly present):
9. From the product of step 7: 6-(Hydroxymethyl)-7,8-dihydropterin <=> Dihydropteroate. 6-(Hydroxymethyl)-7,8-dihydropterin + 4-Aminobenzoate <=> Dihydropteroate + H2O (R03066, EC 2.5.1.15). Catalysed by dihydropteroate synthase: folP (GS03_01294).
10. From the product of step 8: 6-Hydroxymethyl-7,8-dihydropterin diphosphate <=> Dihydropteroate. 6-Hydroxymethyl-7,8-dihydropterin diphosphate + 4-Aminobenzoate <=> Diphosphate + Dihydropteroate (R03067, EC 2.5.1.15). Catalysed by dihydropteroate synthase: folP.
11. Dihydropteroate <=> Dihydrofolate. ATP + Dihydropteroate + L-Glutamate <=> ADP + Orthophosphate + Dihydrofolate (R02237, EC 6.3.2.12, 6.3.2.17). Catalysed by dihydrofolate synthase / folylpolyglutamate synthase: fpgS (GS03_01121).
12. Dihydrofolate <=> Tetrahydrofolate. Tetrahydrofolate + NAD+ <=> Dihydrofolate + NADH + H+ (R00936, EC 1.5.1.3). Catalysed by dihydrofolate reductase: GS03_01003. Alternatively: Tetrahydrofolate + NADP+ <=> Dihydrofolate + NADPH + H+ (R00939, EC 1.5.1.3). Catalysed by dihydrofolate reductase: GS03_01003.

KDO2-lipid A biosynthesis, Raetz pathway, LpxL-LpxM type (module M00060, partly present):
1. UDP-N-acetyl-alpha-D-glucosamine <=> UDP-3-O-(3-hydroxytetradecanoyl)-N-acetylglucosamine. (3R)-3-Hydroxytetradecanoyl-[acyl-carrier protein] + UDP-N-acetyl-alpha-D-glucosamine <=> Acyl-carrier protein + UDP-3-O-(3-hydroxytetradecanoyl)-N-acetylglucosamine (R04567, EC 2.3.1.129). Catalysed by UDP-N-acetylglucosamine acyltransferase: lpxA (GS03_02143).
2. UDP-3-O-(3-hydroxytetradecanoyl)-N-acetylglucosamine <=> UDP-3-O-(3-hydroxytetradecanoyl)-D-glucosamine. UDP-3-O-(3-hydroxytetradecanoyl)-N-acetylglucosamine + H2O <=> UDP-3-O-(3-hydroxytetradecanoyl)-D-glucosamine + Acetate (R04587, EC 3.5.1.108). Catalysed by UDP-3-O-[3-hydroxymyristoyl] N-acetylglucosamine deacetylase / 3-hydroxyacyl-[acyl-carrier-protein] dehydratase: GS03_02144.
3. UDP-3-O-(3-hydroxytetradecanoyl)-D-glucosamine <=> UDP-2,3-bis(3-hydroxytetradecanoyl)glucosamine. UDP-3-O-(3-hydroxytetradecanoyl)-D-glucosamine + (3R)-3-Hydroxytetradecanoyl-[acyl-carrier protein] <=> UDP-2,3-bis(3-hydroxytetradecanoyl)glucosamine + Acyl-carrier protein (R04550, EC 2.3.1.191). Catalysed by UDP-3-O-[3-hydroxymyristoyl] glucosamine N-acyltransferase: lpxD_3 (GS03_02141), lpxD_4 (GS03_02145), lpxD_5 (GS03_02199).
4. UDP-2,3-bis(3-hydroxytetradecanoyl)glucosamine <=> Lipid X. UDP-2,3-bis(3-hydroxytetradecanoyl)glucosamine + H2O <=> UMP + Lipid X (R04549, EC 3.6.1.54). Catalysed by UDP-2,3-diacylglucosamine hydrolase: lpxH_1 (GS03_00415).
5. UDP-2,3-bis(3-hydroxytetradecanoyl)glucosamine + Lipid X <=> Lipid A disaccharide. UDP-2,3-bis(3-hydroxytetradecanoyl)glucosamine + Lipid X <=> UDP + Lipid A disaccharide (R04606, EC 2.4.1.182). Catalysed by lipid-A-disaccharide synthase: lpxB (GS03_00985).
6. Lipid A disaccharide <=> 2,3,2'3'-Tetrakis(3-hydroxytetradecanoyl)-D-glucosaminyl-1,6-beta-D-glucosamine 1,4'-bisphosphate. ATP + Lipid A disaccharide <=> ADP + 2,3,2'3'-Tetrakis(3-hydroxytetradecanoyl)-D-glucosaminyl-1,6-beta-D-glucosamine 1,4'-bisphosphate (R04657, EC 2.7.1.130). Catalysed by tetraacyldisaccharide 4'-kinase: lpxK (GS03_02495).
7. 2,3,2'3'-Tetrakis(3-hydroxytetradecanoyl)-D-glucosaminyl-1,6-beta-D-glucosamine 1,4'-bisphosphate <=> 3-Deoxy-D-manno-octulosonyl-lipid IV(A). 2,3,2'3'-Tetrakis(3-hydroxytetradecanoyl)-D-glucosaminyl-1,6-beta-D-glucosamine 1,4'-bisphosphate + CMP-3-deoxy-D-manno-octulosonate <=> 3-Deoxy-D-manno-octulosonyl-lipid IV(A) + CMP (R04658, EC 2.4.99.12). Catalysed by 3-deoxy-D-manno-octulosonic-acid transferase: waaA (GS03_00255).
8. 3-Deoxy-D-manno-octulosonyl-lipid IV(A) <=> KDO2-lipid IVA. 3-Deoxy-D-manno-octulosonyl-lipid IV(A) + CMP-3-deoxy-D-manno-octulosonate <=> KDO2-lipid IVA + CMP (R05074, EC 2.4.99.13). Catalysed by 3-deoxy-D-manno-octulosonic-acid transferase: waaA.
9. KDO2-lipid IVA <=> Lauroyl-KDO2-lipid IV(A). Dodecanoyl-[acyl-carrier protein] + KDO2-lipid IVA <=> Lauroyl-KDO2-lipid IV(A) + Acyl-carrier protein (R05146, EC 2.3.1.241). Catalysed by Kdo2-lipid IVA lauroyltransferase/acyltransferase: lpxL_1 (GS03_02034), lpxL_2 (GS03_02597).
10. Lauroyl-KDO2-lipid IV(A) <=> KDO2-lipid A. Reaction R05075. No gene is listed for this step.

Glycolysis (Embden-Meyerhof pathway), glucose => pyruvate (module M00001, partly present):
1. alpha-D-Glucose <=> alpha-D-Glucose 6-phosphate. Reaction R01786 or R02189 or R09085. No gene is listed for this step.
2. alpha-D-Glucose 6-phosphate <=> D-Fructose 6-phosphate (R13199, EC 5.3.1.9). Catalysed by glucose-6-phosphate isomerase: pgi (GS03_00493).
3. D-Fructose 6-phosphate <=> D-Fructose 1,6-bisphosphate. ATP + D-Fructose 6-phosphate <=> ADP + D-Fructose 1,6-bisphosphate (R00756, EC 2.7.1.11). Catalysed by 6-phosphofructokinase 1: pfkA (GS03_01751).
4. D-Fructose 1,6-bisphosphate <=> Glycerone phosphate + D-Glyceraldehyde 3-phosphate. Reaction R01068 (fbaA), as in step 7 of module M00003.
5. Glycerone phosphate <=> D-Glyceraldehyde 3-phosphate. Reaction R01015 (tpiA), as in step 6 of module M00003.
6. D-Glyceraldehyde 3-phosphate <=> 3-Phospho-D-glyceroyl phosphate. Reaction R01061 (gap2, gapA, gap), as in step 5 of module M00003.
7. 3-Phospho-D-glyceroyl phosphate <=> 3-Phospho-D-glycerate. Reaction R01512 (pgk), as in step 4 of module M00003.
8. 3-Phospho-D-glycerate <=> 2-Phospho-D-glycerate. Reaction R01518 (gpmI), as in step 3 of module M00003.
9. 2-Phospho-D-glycerate <=> Phosphoenolpyruvate. Reaction R00658 (eno), as in step 2 of module M00003.
10. Phosphoenolpyruvate <=> Pyruvate. ATP + Pyruvate <=> ADP + Phosphoenolpyruvate (R00200, EC 2.7.1.40). Catalysed by pyruvate kinase: pyk (GS03_00487).

Lysine biosynthesis, succinyl-DAP pathway, aspartate => lysine (module M00016, partly present):
1. L-Aspartate <=> 4-Phospho-L-aspartate. Reaction R00480 (lysC, thrA_2), as in step 1 of module M00527.
2. 4-Phospho-L-aspartate <=> L-Aspartate 4-semialdehyde. Reaction R02291 (asd), as in step 2 of module M00527.
3. L-Aspartate 4-semialdehyde <=> (2S,4S)-4-Hydroxy-2,3,4,5-tetrahydrodipicolinate. Reaction R10147 (dapA), as in step 3 of module M00527.
4. (2S,4S)-4-Hydroxy-2,3,4,5-tetrahydrodipicolinate <=> 2,3,4,5-Tetrahydrodipicolinate. Reaction R04198 (dapB), as in step 4 of module M00527. Alternatively: Reaction R04199 (dapB), as in step 4 of module M00527.
5. 2,3,4,5-Tetrahydrodipicolinate <=> N-Succinyl-2-L-amino-6-oxoheptanedioate. Succinyl-CoA + 2,3,4,5-Tetrahydrodipicolinate + H2O <=> CoA + N-Succinyl-2-L-amino-6-oxoheptanedioate (R04365, EC 2.3.1.117). Catalysed by 2,3,4,5-tetrahydropyridine-2,6-dicarboxylate N-succinyltransferase: dapD (GS03_01525).
6. N-Succinyl-2-L-amino-6-oxoheptanedioate <=> N-Succinyl-LL-2,6-diaminoheptanedioate. N-Succinyl-LL-2,6-diaminoheptanedioate + 2-Oxoglutarate <=> N-Succinyl-2-L-amino-6-oxoheptanedioate + L-Glutamate (R04475, EC 2.6.1.17). Catalysed by acetylornithine/N-succinyldiaminopimelate aminotransferase: argD (GS03_01300), lysJ (GS03_02346).
7. N-Succinyl-LL-2,6-diaminoheptanedioate <=> LL-2,6-Diaminoheptanedioate. Reaction R02734. No gene is listed for this step.
8. LL-2,6-Diaminoheptanedioate <=> meso-2,6-Diaminoheptanedioate. Reaction R02735 (dapF), as in step 6 of module M00527.
9. meso-2,6-Diaminoheptanedioate <=> L-Lysine. Reaction R00451 (lysA_1, lysA_2), as in step 7 of module M00527.

Riboflavin biosynthesis, plants and bacteria, GTP => riboflavin/FMN/FAD (module M00125, partly present):
1. GTP <=> 2,5-Diamino-6-(5-phospho-D-ribosylamino)pyrimidin-4(3H)-one. GTP + 4 H2O <=> Formate + 2,5-Diamino-6-(5-phospho-D-ribosylamino)pyrimidin-4(3H)-one + 2 Orthophosphate (R00425, EC 3.5.4.25). Catalysed by 3,4-dihydroxy 2-butanone 4-phosphate synthase / GTP cyclohydrolase II: ribBA (GS03_02342).
2. 2,5-Diamino-6-(5-phospho-D-ribosylamino)pyrimidin-4(3H)-one <=> 5-Amino-6-(5'-phosphoribosylamino)uracil. 2,5-Diamino-6-(5-phospho-D-ribosylamino)pyrimidin-4(3H)-one + H2O <=> 5-Amino-6-(5'-phosphoribosylamino)uracil + Ammonia (R03459, EC 3.5.4.26). Catalysed by diaminohydroxyphosphoribosylaminopyrimidine deaminase / 5-amino-6-(5-phosphoribosylamino)uracil reductase: ribD (GS03_00030).
3. 5-Amino-6-(5'-phosphoribosylamino)uracil <=> 5-Amino-6-(5'-phospho-D-ribitylamino)uracil. 5-Amino-6-(5'-phospho-D-ribitylamino)uracil + NADP+ <=> 5-Amino-6-(5'-phosphoribosylamino)uracil + NADPH + H+ (R03458, EC 1.1.1.193). Catalysed by diaminohydroxyphosphoribosylaminopyrimidine deaminase / 5-amino-6-(5-phosphoribosylamino)uracil reductase: ribD.
4. 5-Amino-6-(5'-phospho-D-ribitylamino)uracil <=> 5-Amino-6-(1-D-ribitylamino)uracil. Reaction R07280. No gene is listed for this step.
5. New starting compound: D-Ribulose 5-phosphate <=> L-3,4-Dihydroxybutan-2-one 4-phosphate. D-Ribulose 5-phosphate <=> L-3,4-Dihydroxybutan-2-one 4-phosphate + Formate (R07281, EC 4.1.99.12). Catalysed by 3,4-dihydroxy 2-butanone 4-phosphate synthase / GTP cyclohydrolase II: ribBA.
6. 5-Amino-6-(1-D-ribitylamino)uracil + L-3,4-Dihydroxybutan-2-one 4-phosphate <=> 6,7-Dimethyl-8-(D-ribityl)lumazine. 5-Amino-6-(1-D-ribitylamino)uracil + L-3,4-Dihydroxybutan-2-one 4-phosphate <=> 6,7-Dimethyl-8-(D-ribityl)lumazine + 2 H2O + Orthophosphate (R04457, EC 2.5.1.78). Catalysed by 6,7-dimethyl-8-ribityllumazine synthase: ribH (GS03_01669).
7. 6,7-Dimethyl-8-(D-ribityl)lumazine <=> Riboflavin. 2 6,7-Dimethyl-8-(D-ribityl)lumazine <=> Riboflavin + 5-Amino-6-(1-D-ribitylamino)uracil (R00066, EC 2.5.1.9). Catalysed by riboflavin synthase: ribE (GS03_00439).
8. Riboflavin <=> FMN. ATP + Riboflavin <=> ADP + FMN (R00549, EC 2.7.1.26). Catalysed by riboflavin kinase / FMN adenylyltransferase: ribF (GS03_00809).
9. FMN <=> FAD. ATP + FMN <=> Diphosphate + FAD (R00161, EC 2.7.7.2). Catalysed by riboflavin kinase / FMN adenylyltransferase: ribF.

Menaquinone biosynthesis, chorismate (+ polyprenyl-PP) => menaquinol (module M00116, partly present):
1. Chorismate <=> Isochorismate (R01717, EC 5.4.4.2). Catalysed by isochorismate synthase: menF_2 (GS03_02560).
2. Isochorismate <=> 2-Succinyl-5-enolpyruvyl-6-hydroxy-3-cyclohexene-1-carboxylate. Isochorismate + 2-Oxoglutarate <=> 2-Succinyl-5-enolpyruvyl-6-hydroxy-3-cyclohexene-1-carboxylate + CO2 (R08165, EC 2.2.1.9). Catalysed by 2-succinyl-5-enolpyruvyl-6-hydroxy-3-cyclohexene-1-carboxylate synthase: menD (GS03_02147).
3. 2-Succinyl-5-enolpyruvyl-6-hydroxy-3-cyclohexene-1-carboxylate <=> (1R,6R)-6-Hydroxy-2-succinylcyclohexa-2,4-diene-1-carboxylate. Reaction R08166. No gene is listed for this step.
4. (1R,6R)-6-Hydroxy-2-succinylcyclohexa-2,4-diene-1-carboxylate <=> 2-Succinylbenzoate. 2-Succinylbenzoate + H2O <=> (1R,6R)-6-Hydroxy-2-succinylcyclohexa-2,4-diene-1-carboxylate (R04031, EC 4.2.1.113). Catalysed by o-succinylbenzoate synthase: menC (GS03_02479).
5. 2-Succinylbenzoate <=> 2-Succinylbenzoyl-CoA. ATP + 2-Succinylbenzoate + CoA <=> AMP + Diphosphate + 2-Succinylbenzoyl-CoA (R04030, EC 6.2.1.26). Catalysed by o-succinylbenzoate---CoA ligase: menE (GS03_02208).
6. 2-Succinylbenzoyl-CoA <=> 1,4-Dihydroxy-2-naphthoyl-CoA. 2-Succinylbenzoyl-CoA <=> 1,4-Dihydroxy-2-naphthoyl-CoA + H2O (R07263, EC 4.1.3.36). Catalysed by naphthoate synthase: menB_2 (GS03_02482).
7. 1,4-Dihydroxy-2-naphthoyl-CoA <=> 1,4-Dihydroxy-2-naphthoate. 1,4-Dihydroxy-2-naphthoyl-CoA + H2O <=> 1,4-Dihydroxy-2-naphthoate + CoA (R07262, EC 3.1.2.28). Catalysed by 1,4-dihydroxy-2-naphthoyl-CoA hydrolase: GS03_02561.
8. 1,4-Dihydroxy-2-naphthoate + all-trans-Polyprenyl diphosphate <=> Demethylmenaquinol. all-trans-Polyprenyl diphosphate + 1,4-Dihydroxy-2-naphthoate <=> Demethylmenaquinol + Diphosphate + CO2 (R10757, EC 2.5.1.74). Catalysed by 1,4-dihydroxy-2-naphthoate polyprenyltransferase: menA (GS03_02481).
9. Demethylmenaquinol <=> Menaquinol. Demethylmenaquinol + S-Adenosyl-L-methionine <=> Menaquinol + S-Adenosyl-L-homocysteine (R09736, EC 2.1.1.163). Catalysed by demethylmenaquinone methyltransferase / 2-methoxy-6-polyprenyl-1,4-benzoquinol methylase: menG (GS03_01002).

Methionine biosynthesis, aspartate => homoserine => methionine (module M00017, partly present):
1. L-Aspartate <=> 4-Phospho-L-aspartate. Reaction R00480 (lysC, thrA_2), as in step 1 of module M00527.
2. 4-Phospho-L-aspartate <=> L-Aspartate 4-semialdehyde. Reaction R02291 (asd), as in step 2 of module M00527.
3. L-Aspartate 4-semialdehyde <=> L-Homoserine. Reaction R01773 (thrA_1, thrA_2), as in step 3 of module M00018. Alternatively: Reaction R01775 (thrA_1, thrA_2), as in step 3 of module M00018.
4. L-Homoserine <=> O-Succinyl-L-homoserine. Reaction R01777. No gene is listed for this step.
5. O-Succinyl-L-homoserine <=> L-Cystathionine. O-Succinyl-L-homoserine + L-Cysteine <=> L-Cystathionine + Succinate (R03260, EC 2.5.1.48). Catalysed by cystathionine gamma-synthase: GS03_01028.
6. From the product of step 3: L-Homoserine <=> O-Phospho-L-homoserine. Reaction R01771 (thrB), as in step 4 of module M00018.
7. O-Phospho-L-homoserine <=> L-Cystathionine. Reaction R13363. No gene is listed for this step.
8. L-Cystathionine <=> L-Homocysteine. L-Cystathionine + H2O <=> L-Homocysteine + Ammonia + Pyruvate (R01286, EC 4.4.1.13). Catalysed by cysteine-S-conjugate beta-lyase: metC (GS03_00547), metB (GS03_01027).
9. L-Homocysteine <=> L-Methionine. 5-Methyltetrahydrofolate + L-Homocysteine <=> Tetrahydrofolate + L-Methionine (R00946, EC 2.1.1.13). Catalysed by 5-methyltetrahydrofolate--homocysteine methyltransferase: metH_1 (GS03_01032), metH_2 (GS03_01033).

Phenylacetate degradation, phenylaxetate => acetyl-CoA/succinyl-CoA (module M00878, partly present):
1. Phenylacetic acid <=> Phenylacetyl-CoA. Reaction R02539. No gene is listed for this step.
2. Phenylacetyl-CoA <=> 2-(1,2-Epoxy-1,2-dihydrophenyl)acetyl-CoA. Phenylacetyl-CoA + Oxygen + NADPH + H+ <=> 2-(1,2-Epoxy-1,2-dihydrophenyl)acetyl-CoA + H2O + NADP+ (R09838, EC 1.14.13.149). Catalysed by ring-1,2-phenylacetyl-CoA epoxidase subunit PaaA: paaA (GS03_00123); ring-1,2-phenylacetyl-CoA epoxidase subunit PaaB: paaB (GS03_00122); ring-1,2-phenylacetyl-CoA epoxidase subunit PaaC: paaC (GS03_00121); ring-1,2-phenylacetyl-CoA epoxidase subunit PaaD: paaD (GS03_00120); ring-1,2-phenylacetyl-CoA epoxidase subunit PaaE: paaE_1 (GS03_00124), paaE_2 (GS03_00630).
3. 2-(1,2-Epoxy-1,2-dihydrophenyl)acetyl-CoA <=> 2-Oxepin-2(3H)-ylideneacetyl-CoA (R09837, EC 5.3.3.18). Catalysed by 2-(1,2-epoxy-1,2-dihydrophenyl)acetyl-CoA isomerase: paaG (GS03_00119).
4. 2-Oxepin-2(3H)-ylideneacetyl-CoA <=> 3-Oxo-5,6-dehydrosuberyl-CoA semialdehyde. 2-Oxepin-2(3H)-ylideneacetyl-CoA + H2O <=> 3-Oxo-5,6-dehydrosuberyl-CoA semialdehyde (R09836, EC 3.3.2.12). Catalysed by oxepin-CoA hydrolase / 3-oxo-5,6-dehydrosuberyl-CoA semialdehyde dehydrogenase: paaZ (GS03_00115).
5. 3-Oxo-5,6-dehydrosuberyl-CoA semialdehyde <=> 3-Oxo-5,6-dehydrosuberyl-CoA. 3-Oxo-5,6-dehydrosuberyl-CoA semialdehyde + NADP+ + H2O <=> 3-Oxo-5,6-dehydrosuberyl-CoA + NADPH + H+ (R09820, EC 1.2.1.91). Catalysed by oxepin-CoA hydrolase / 3-oxo-5,6-dehydrosuberyl-CoA semialdehyde dehydrogenase: paaZ.
6. 3-Oxo-5,6-dehydrosuberyl-CoA <=> 5-Carboxy-2-pentenoyl-CoA. 3-Oxo-5,6-dehydrosuberyl-CoA + CoA <=> 5-Carboxy-2-pentenoyl-CoA + Acetyl-CoA (R09839, EC 2.3.1.223). Catalysed by 2-(1,2-epoxy-1,2-dihydrophenyl)acetyl-CoA isomerase: paaG.
7. 5-Carboxy-2-pentenoyl-CoA <=> (3S)-3-Hydroxyadipyl-CoA. Reaction R06942. No gene is listed for this step.
8. (3S)-3-Hydroxyadipyl-CoA <=> 3-Oxoadipyl-CoA. (3S)-3-Hydroxyadipyl-CoA + NAD+ <=> 3-Oxoadipyl-CoA + NADH + H+ (R06941, EC 1.1.1.157). Catalysed by 3-hydroxybutyryl-CoA dehydrogenase: fadJ (GS03_00118), mmgB (GS03_01928).
9. 3-Oxoadipyl-CoA <=> Succinyl-CoA. Succinyl-CoA + Acetyl-CoA <=> CoA + 3-Oxoadipyl-CoA (R00829, EC 2.3.1.16). Catalysed by acetyl-CoA acyltransferase: fadA (GS03_02051).

NAD biosynthesis, tryptophan => quinolinate => NAD (module M00912, partly present):
1. L-Tryptophan <=> L-Formylkynurenine. L-Tryptophan + Oxygen <=> L-Formylkynurenine (R00678, EC 1.13.11.11). Catalysed by tryptophan 2,3-dioxygenase: kynA (GS03_00495).
2. L-Formylkynurenine <=> L-Kynurenine. Reaction R01959. No gene is listed for this step.
3. L-Kynurenine <=> 3-Hydroxy-L-kynurenine. L-Kynurenine + Oxygen + NADPH + H+ <=> 3-Hydroxy-L-kynurenine + NADP+ + H2O (R01960, EC 1.14.13.9). Catalysed by kynurenine 3-monooxygenase: kmo (GS03_01072).
4. 3-Hydroxy-L-kynurenine <=> 3-Hydroxyanthranilate. 3-Hydroxy-L-kynurenine + H2O <=> 3-Hydroxyanthranilate + L-Alanine (R02668, EC 3.7.1.3). Catalysed by kynureninase: kynU (GS03_01052).
5. 3-Hydroxyanthranilate <=> 2-Amino-3-carboxymuconate semialdehyde. 3-Hydroxyanthranilate + Oxygen <=> 2-Amino-3-carboxymuconate semialdehyde (R02665, EC 1.13.11.6). Catalysed by 3-hydroxyanthranilate 3,4-dioxygenase: nbaC (GS03_00520).
6. 2-Amino-3-carboxymuconate semialdehyde <=> Quinolinate. Quinolinate + H2O <=> 2-Amino-3-carboxymuconate semialdehyde (R04293). Non-enzymatic.
7. Quinolinate <=> Nicotinate D-ribonucleotide. Nicotinate D-ribonucleotide + Diphosphate + CO2 <=> Quinolinate + 5-Phospho-alpha-D-ribose 1-diphosphate (R03348, EC 2.4.2.19). Catalysed by nicotinate-nucleotide pyrophosphorylase (carboxylating): nadC (GS03_01896).
8. Nicotinate D-ribonucleotide <=> Deamino-NAD+. ATP + Nicotinate D-ribonucleotide <=> Diphosphate + Deamino-NAD+ (R03005, EC 2.7.7.18). Catalysed by nicotinate-nucleotide adenylyltransferase: nadD (GS03_00541).
9. Deamino-NAD+ <=> NAD+. ATP + Deamino-NAD+ + Ammonia <=> AMP + Diphosphate + NAD+ (R00189, EC 6.3.1.5). Catalysed by NAD+ synthase: nadE (GS03_00214).

De novo pyrimidine biosynthesis, glutamine (+ PRPP) => UMP (module M00051, partly present):
1. L-Glutamine <=> Carbamoyl phosphate. 2 ATP + L-Glutamine + HCO3- + H2O <=> 2 ADP + Orthophosphate + L-Glutamate + Carbamoyl phosphate (R00575, EC 6.3.5.5). Catalysed by carbamoyl-phosphate synthase large subunit: carB (GS03_02663); carbamoyl-phosphate synthase small subunit: carA (GS03_01214).
2. Carbamoyl phosphate <=> N-Carbamoyl-L-aspartate. Carbamoyl phosphate + L-Aspartate <=> Orthophosphate + N-Carbamoyl-L-aspartate (R01397, EC 2.1.3.2). Catalysed by aspartate carbamoyltransferase catalytic subunit: pyrB (GS03_01689).
3. N-Carbamoyl-L-aspartate <=> (S)-Dihydroorotate. (S)-Dihydroorotate + H2O <=> N-Carbamoyl-L-aspartate (R01993, EC 3.5.2.3). Catalysed by dihydroorotase: allB_1 (GS03_00887), pyrC (GS03_01798).
4. (S)-Dihydroorotate <=> Orotate. (S)-Dihydroorotate + Quinone <=> Orotate + Hydroquinone (R01868, EC 1.3.5.2). Catalysed by dihydroorotate dehydrogenase: pyrD (GS03_01895).
5. Orotate + 5-Phospho-alpha-D-ribose 1-diphosphate <=> Orotidine 5'-phosphate. Orotidine 5'-phosphate + Diphosphate <=> Orotate + 5-Phospho-alpha-D-ribose 1-diphosphate (R01870, EC 2.4.2.10). Catalysed by orotate phosphoribosyltransferase: pyrE (GS03_02006).
6. Orotidine 5'-phosphate <=> UMP. Orotidine 5'-phosphate <=> UMP + CO2 (R00965, EC 4.1.1.23). Catalysed by orotidine-5'-phosphate decarboxylase: pyrF (GS03_01874).

Arginine biosynthesis, glutamate => acetylcitrulline => arginine (module M00845, partly present):
1. L-Glutamate <=> N-Acetyl-L-glutamate. Reaction R00259. No gene is listed for this step.
2. N-Acetyl-L-glutamate <=> N-Acetyl-L-glutamate 5-phosphate. ATP + N-Acetyl-L-glutamate <=> ADP + N-Acetyl-L-glutamate 5-phosphate (R02649, EC 2.7.2.8). Catalysed by acetylglutamate kinase: argB (GS03_02348).
3. N-Acetyl-L-glutamate 5-phosphate <=> N-Acetyl-L-glutamate 5-semialdehyde. N-Acetyl-L-glutamate 5-semialdehyde + Orthophosphate + NADP+ <=> N-Acetyl-L-glutamate 5-phosphate + NADPH + H+ (R03443, EC 1.2.1.38). Catalysed by N-acetyl-gamma-glutamyl-phosphate reductase: argC (GS03_02345).
4. N-Acetyl-L-glutamate 5-semialdehyde <=> N-Acetylornithine. N-Acetylornithine + 2-Oxoglutarate <=> N-Acetyl-L-glutamate 5-semialdehyde + L-Glutamate (R02283, EC 2.6.1.11). Catalysed by acetylornithine/N-succinyldiaminopimelate aminotransferase: argD, lysJ.
5. N-Acetylornithine + Carbamoyl phosphate <=> N-Acetyl-L-citrulline. Reaction R07245. No gene is listed for this step.
6. N-Acetyl-L-citrulline <=> L-Citrulline. N-Acetyl-L-citrulline + H2O <=> Acetate + L-Citrulline (R09107, EC 3.5.1.16). Catalysed by acetylornithine deacetylase: argE (GS03_02349).
7. L-Citrulline + L-Aspartate <=> N-(L-Arginino)succinate. ATP + L-Citrulline + L-Aspartate <=> AMP + Diphosphate + N-(L-Arginino)succinate (R01954, EC 6.3.4.5). Catalysed by argininosuccinate synthase: argG (GS03_02344).
8. N-(L-Arginino)succinate <=> L-Arginine + Fumarate. N-(L-Arginino)succinate <=> Fumarate + L-Arginine (R01086, EC 4.3.2.1). Catalysed by argininosuccinate lyase: argH (GS03_02350).

PreQ1 biosynthesis, GTP => 7-Aminomethyl-7-deazaguanine (module M00988, partly present):
1. GTP <=> Formamidopyrimidine nucleoside triphosphate. Reaction R00428 (folE_1, folE_2), as in step 1 of module M00126.
2. Formamidopyrimidine nucleoside triphosphate <=> 2,5-Diaminopyrimidine nucleoside triphosphate. Reaction R05046 (folE_1, folE_2), as in step 2 of module M00126.
3. 2,5-Diaminopyrimidine nucleoside triphosphate <=> 2,5-Diamino-6-(5'-triphosphoryl-3',4'-trihydroxy-2'-oxopentyl)-amino-4-oxopyrimidine. Reaction R05048 (folE_1, folE_2), as in step 3 of module M00126.
4. 2,5-Diamino-6-(5'-triphosphoryl-3',4'-trihydroxy-2'-oxopentyl)-amino-4-oxopyrimidine <=> 7,8-Dihydroneopterin 3'-triphosphate. Reaction R04639 (folE_1, folE_2), as in step 4 of module M00126.
5. 7,8-Dihydroneopterin 3'-triphosphate <=> 6-Carboxy-5,6,7,8-tetrahydropterin. 7,8-Dihydroneopterin 3'-triphosphate + H2O <=> 6-Carboxy-5,6,7,8-tetrahydropterin + Acetaldehyde + Triphosphate (R09959, EC 4.1.2.50). Catalysed by 6-pyruvoyltetrahydropterin/6-carboxytetrahydropterin synthase: GS03_00414, GS03_01448.
6. 6-Carboxy-5,6,7,8-tetrahydropterin <=> 7-Carboxy-7-carbaguanine. 6-Carboxy-5,6,7,8-tetrahydropterin <=> 7-Carboxy-7-carbaguanine + Ammonia (R10002, EC 4.3.99.3). Catalysed by 7-carboxy-7-deazaguanine synthase: queE (GS03_01084).
7. 7-Carboxy-7-carbaguanine <=> 7-Cyano-7-carbaguanine. Reaction R09978. No gene is listed for this step.
8. 7-Cyano-7-carbaguanine <=> 7-Aminomethyl-7-carbaguanine. Reaction R07605. No gene is listed for this step.

Shikimate pathway, phosphoenolpyruvate + erythrose-4P => chorismate (module M00022, partly present):
1. Phosphoenolpyruvate + D-Erythrose 4-phosphate <=> 2-Dehydro-3-deoxy-D-arabino-heptonate 7-phosphate. Reaction R01826. No gene is listed for this step.
2. 2-Dehydro-3-deoxy-D-arabino-heptonate 7-phosphate <=> 3-Dehydroquinate. 2-Dehydro-3-deoxy-D-arabino-heptonate 7-phosphate <=> 3-Dehydroquinate + Orthophosphate (R03083, EC 4.2.3.4). Catalysed by 3-dehydroquinate synthase: aroB (GS03_02262).
3. 3-Dehydroquinate <=> 3-Dehydroshikimate. 3-Dehydroquinate <=> 3-Dehydroshikimate + H2O (R03084, EC 4.2.1.10). Catalysed by 3-dehydroquinate dehydratase II: aroQ (GS03_00009).
4. 3-Dehydroshikimate <=> Shikimate. Reaction R02413. No gene is listed for this step.
5. Shikimate <=> Shikimate 3-phosphate. ATP + Shikimate <=> ADP + Shikimate 3-phosphate (R02412, EC 2.7.1.71). Catalysed by shikimate kinase: aroK (GS03_02523).
6. Shikimate 3-phosphate <=> 5-O-(1-Carboxyvinyl)-3-phosphoshikimate. Phosphoenolpyruvate + Shikimate 3-phosphate <=> Orthophosphate + 5-O-(1-Carboxyvinyl)-3-phosphoshikimate (R03460, EC 2.5.1.19). Catalysed by 3-phosphoshikimate 1-carboxyvinyltransferase: aroA (GS03_01050).
7. 5-O-(1-Carboxyvinyl)-3-phosphoshikimate <=> Chorismate. 5-O-(1-Carboxyvinyl)-3-phosphoshikimate <=> Chorismate + Orthophosphate (R01714, EC 4.2.3.5). Catalysed by chorismate synthase: aroC (GS03_02121).

C5 isoprenoid biosynthesis, mevalonate pathway (module M00095, partly present):
1. Acetyl-CoA <=> Acetoacetyl-CoA. 2 Acetyl-CoA <=> CoA + Acetoacetyl-CoA (R00238, EC 2.3.1.16, 2.3.1.9). Catalysed by acetyl-CoA C-acetyltransferase: phaA (GS03_01973); acetyl-CoA acyltransferase: fadA.
2. Acetoacetyl-CoA + Acetyl-CoA <=> (S)-3-Hydroxy-3-methylglutaryl-CoA. (S)-3-Hydroxy-3-methylglutaryl-CoA + CoA <=> Acetyl-CoA + H2O + Acetoacetyl-CoA (R01978, EC 2.3.3.10). Catalysed by hydroxymethylglutaryl-CoA synthase: mvaS (GS03_01596).
3. (S)-3-Hydroxy-3-methylglutaryl-CoA <=> (R)-Mevalonate. Reaction R02082. No gene is listed for this step.
4. (R)-Mevalonate <=> (R)-5-Phosphomevalonate. ATP + (R)-Mevalonate <=> ADP + (R)-5-Phosphomevalonate (R02245, EC 2.7.1.36). Catalysed by mevalonate kinase: GS03_00946.
5. (R)-5-Phosphomevalonate <=> (R)-5-Diphosphomevalonate. Reaction R03245. No gene is listed for this step.
6. (R)-5-Diphosphomevalonate <=> Isopentenyl diphosphate. ATP + (R)-5-Diphosphomevalonate <=> ADP + Orthophosphate + Isopentenyl diphosphate + CO2 (R01121, EC 4.1.1.33). Catalysed by diphosphomevalonate decarboxylase: GS03_00947.
7. Isopentenyl diphosphate <=> Dimethylallyl diphosphate (R01123, EC 5.3.3.2). Catalysed by isopentenyl-diphosphate Delta-isomerase: idi (GS03_01447).

Purine degradation, xanthine => urea (module M00546, partly present):
1. Xanthine <=> Urate. Reaction R02103 (GS03_01454, xdhA), as in step 4 of module M00959.
2. Urate <=> 5-Hydroxyisourate. Reaction R02106 or R09514. No gene is listed for this step.
3. 5-Hydroxyisourate <=> 5-Hydroxy-2-oxo-4-ureido-2,5-dihydro-1H-imidazole-5-carboxylate. 5-Hydroxyisourate + H2O <=> 5-Hydroxy-2-oxo-4-ureido-2,5-dihydro-1H-imidazole-5-carboxylate (R06601, EC 3.5.2.17). Catalysed by 5-hydroxyisourate hydrolase / 2-oxo-4-hydroxy-4-carboxy-5-ureidoimidazoline decarboxylase: GS03_01459.
4. 5-Hydroxy-2-oxo-4-ureido-2,5-dihydro-1H-imidazole-5-carboxylate <=> (S)-Allantoin. 5-Hydroxy-2-oxo-4-ureido-2,5-dihydro-1H-imidazole-5-carboxylate <=> (S)-Allantoin + CO2 (R06604, EC 4.1.1.97). Catalysed by 5-hydroxyisourate hydrolase / 2-oxo-4-hydroxy-4-carboxy-5-ureidoimidazoline decarboxylase: GS03_01459.
5. (S)-Allantoin <=> Allantoate. (S)-Allantoin + H2O <=> Allantoate (R02425, EC 3.5.2.5). Catalysed by allantoinase: allB_2 (GS03_01462).
6. Allantoate <=> Urea. Allantoate + H2O <=> (S)-Ureidoglycolate + Urea (R02422, EC 3.5.3.4). Catalysed by allantoicase: alc (GS03_01461).

Pyrimidine deoxyribonucleotide biosynthesis, UDP => dTTP (module M00938, partly present):
1. UDP <=> dUDP. Reaction R02018 (nrdA, nrdB), as in step 7 of module M00053.
2. dUDP <=> dUTP. Reaction R02331 (ndk), as in step 8 of module M00053.
3. dUTP <=> dUMP. dUTP + H2O <=> dUMP + Diphosphate (R02100, EC 3.6.1.23). Catalysed by dUTP diphosphatase: dut (GS03_00645).
4. dUMP <=> dTMP. dUMP + 5,10-Methylenetetrahydrofolate <=> Dihydrofolate + dTMP (R02101, EC 2.1.1.45). Catalysed by thymidylate synthase: thyA2 (GS03_01006).
5. dTMP <=> dTDP. Reaction R02094. No gene is listed for this step.
6. dTDP <=> dTTP. ATP + dTDP <=> ADP + dTTP (R02093, EC 2.7.4.6). Catalysed by nucleoside-diphosphate kinase: ndk.

Adenine ribonucleotide degradation, AMP => Urate (module M00958, partly present):
1. AMP <=> IMP. Reaction R00181. No gene is listed for this step.
2. IMP <=> Inosine. IMP + H2O <=> Inosine + Orthophosphate (R01126, EC 3.1.3.5). Catalysed by 5'-nucleotidase: yfkN; 5'/3'-nucleotidase: surE.
3. From the substrate of step 1: AMP <=> Adenosine. AMP + H2O <=> Adenosine + Orthophosphate (R00183, EC 3.1.3.5). Catalysed by 5'-nucleotidase: yfkN; 5'/3'-nucleotidase: surE.
4. Adenosine <=> Inosine. Reaction R01560. No gene is listed for this step.
5. Inosine <=> Hypoxanthine. Inosine + Orthophosphate <=> Hypoxanthine + alpha-D-Ribose 1-phosphate (R01863, EC 2.4.2.1). Catalysed by purine-nucleoside phosphorylase: punA.
6. Hypoxanthine <=> Xanthine. Hypoxanthine + NAD+ + H2O <=> Xanthine + NADH + H+ (R01768, EC 1.17.1.4). Catalysed by xanthine dehydrogenase small subunit: GS03_01454; xanthine dehydrogenase large subunit: xdhA.
7. Xanthine <=> Urate. Reaction R02103 (GS03_01454, xdhA), as in step 4 of module M00959.

Tyrosine degradation, tyrosine => homogentisate (module M00044, partly present):
1. L-Tyrosine <=> 3-(4-Hydroxyphenyl)pyruvate. L-Tyrosine + 2-Oxoglutarate <=> 3-(4-Hydroxyphenyl)pyruvate + L-Glutamate (R00734, EC 2.6.1.1, 2.6.1.9). Catalysed by aspartate aminotransferase: GS03_00242, aspC (GS03_01987); histidinol-phosphate aminotransferase: hisC_1, hisC_2.
2. 3-(4-Hydroxyphenyl)pyruvate <=> Homogentisate. 3-(4-Hydroxyphenyl)pyruvate + Oxygen <=> Homogentisate + CO2 (R02521, EC 1.13.11.27). Catalysed by 4-hydroxyphenylpyruvate dioxygenase: hpd (GS03_00497).
3. Homogentisate <=> 4-Maleylacetoacetate. Homogentisate + Oxygen <=> 4-Maleylacetoacetate (R02519, EC 1.13.11.5). Catalysed by homogentisate 1,2-dioxygenase: hmgA (GS03_00498).
4. 4-Maleylacetoacetate <=> 4-Fumarylacetoacetate. Reaction R03181. No gene is listed for this step.
5. 4-Fumarylacetoacetate <=> Acetoacetate + Fumarate. Acetoacetate + Fumarate <=> 4-Fumarylacetoacetate + H2O (R01364, EC 3.7.1.2). Catalysed by fumarylacetoacetase: GS03_02187.

Pantothenate biosynthesis, valine/L-aspartate => pantothenate (module M00119, partly present):
1. L-Valine <=> 3-Methyl-2-oxobutanoic acid. Reaction R01214 (dat, ilvK_1, ilvK_2, ilvE), as in step 5 of module M00019.
2. 3-Methyl-2-oxobutanoic acid <=> 2-Dehydropantoate. 5,10-Methylenetetrahydrofolate + 3-Methyl-2-oxobutanoic acid + H2O <=> Tetrahydrofolate + 2-Dehydropantoate (R01226, EC 2.1.2.11). Catalysed by 3-methyl-2-oxobutanoate hydroxymethyltransferase: panB (GS03_01603).
3. 2-Dehydropantoate <=> (R)-Pantoate. Reaction R02472. No gene is listed for this step.
4. New starting compound: L-Aspartate <=> beta-Alanine. L-Aspartate <=> beta-Alanine + CO2 (R00489, EC 4.1.1.11). Catalysed by aspartate 1-decarboxylase: panD (GS03_00789).
5. (R)-Pantoate + beta-Alanine <=> Pantothenate. ATP + (R)-Pantoate + beta-Alanine <=> AMP + Diphosphate + Pantothenate (R02473, EC 6.3.2.1). Catalysed by pantoate--beta-alanine ligase: panC (GS03_00790).

Molybdenum cofactor biosynthesis, GTP => molybdenum cofactor (module M00880, partly present):
1. GTP <=> (8S)-3',8-Cyclo-7,8-dihydroguanosine 5'-triphosphate. GTP + S-Adenosyl-L-methionine + Reduced acceptor <=> (8S)-3',8-Cyclo-7,8-dihydroguanosine 5'-triphosphate + 5'-Deoxyadenosine + L-Methionine + Acceptor (R09394, EC 4.1.99.22). Catalysed by GTP 3',8-cyclase: moaA (GS03_01471).
2. (8S)-3',8-Cyclo-7,8-dihydroguanosine 5'-triphosphate <=> Precursor Z. (8S)-3',8-Cyclo-7,8-dihydroguanosine 5'-triphosphate + H2O <=> Precursor Z + Diphosphate (R11372, EC 4.6.1.17). Catalysed by cyclic pyranopterin monophosphate synthase: GS03_01470.
